One subsystem of Path2Models BMID000000142201, a genome-scale metabolic model of Thioflavicoccus mobilis 8321: 15 reactions and 13 genes.
The model assigns no subsystems; reactions are grouped by the KEGG pathway of their KEGG reaction, so a group may be only a fragment of its pathway. Arrows are two-way because the pipeline did not curate directions.

- CO(2) + D-ribulose 5-phosphate(2-) + NADPH <-> 6-phosphonatooxy-D-gluconate + NADP(+) in the intracellular. 6-phospho-D-gluconate:NADP+ 2-oxidoreductase (decarboxylating) (EC 1.1.1.-, 1.1.1.44), encoded by Thimo_1975 or Thimo_3039.
- H(+) + 6-O-phosphono-D-glucono-1,5-lactone + NADPH <-> NADP(+) + beta-D-glucose 6-phosphate(2-) in the intracellular. D-glucose-6-phosphate:NADP+ 1-oxidoreductase (EC 1.1.1.49), encoded by Thimo_3038 or Thimo_3516.
- CO(2) + 2-oxoglutarate + NADPH <-> NADP(+) + isocitrate(3-) in the intracellular. Isocitrate:NADP+ oxidoreductase (decarboxylating) (EC 1.1.1.42), encoded by Thimo_0244.
- H(+) + glutathione disulfide(2-) + NADPH <-> NADP(+) + 2 glutathione in the intracellular. glutathione:NADP+ oxidoreductase (EC 1.6.4.2, 1.8.1.7), encoded by Thimo_1041.
- hydrogen peroxide + 2 glutathione <-> glutathione disulfide(2-) + 2 H2O in the intracellular. glutathione:hydrogen-peroxide oxidoreductase (EC 1.11.1.9), encoded by Thimo_0123.
- H(+) + glutathione + ADP + phosphate <-> glycine + ATP + L-gamma-glutamyl-L-cysteinate(1-) in the intracellular. gamma-L-glutamyl-L-cysteine:glycine ligase (ADP-forming) (EC 6.3.2.3), encoded by Thimo_2550.
- H(+) + L-gamma-glutamyl-L-cysteinate(1-) + ADP + phosphate <-> ATP + L-cysteine zwitterion + L-glutamate in the intracellular. L-glutamate:L-cysteine gamma-ligase (ADP-forming) (EC 6.3.2.2), encoded by Thimo_2181.
- H2O + L-cysteinylglycine <-> glycine + L-cysteine zwitterion in the intracellular. L-cysteinylglycine dipeptidase (EC 3.4.11.1, 3.4.11.2, 3.4.11.23, 3.4.13.-, 3.4.13.18, 3.4.13.3), encoded by Thimo_1660 or Thimo_2320.
- H2O + R-S-Cysteinylglycine <-> S-alkyl-L-cysteine + glycine in the intracellular. R04951 (EC 3.4.11.1, 3.4.11.2, 3.4.11.23, 3.4.13.-), encoded by Thimo_1660 or Thimo_2320.
- H2O + R-S-Glutathione <-> H(+) + R-S-Cysteinylglycine + L-glutamate in the intracellular. (5-Glutamyl)-peptide:amino-acid 5-glutamyltransferase (EC 2.3.2.2), encoded by Thimo_2580.
- H2O + glutathione <-> L-cysteinylglycine + L-glutamate in the intracellular. glutathione gamma-glutamylaminopeptidase (EC 2.3.2.2, 3.4.11.4, 3.4.19.13), encoded by Thimo_2580.
- H(+) + an L-amino acid + glutathione <-> 5-L-glutamyl amino acid + L-cysteinylglycine in the intracellular. glutathione:L-amino-acid 5-glutamyltransferase (EC 2.3.2.2), encoded by Thimo_2580.
- H(+) + 5'-S-methyl-5'-thioadenosine + spermine(4+) <-> spermidine(3+) + S-adenosylmethioninaminium in the intracellular. S-adenosylmethioninamine:spermidine 3-aminopropyltransferase (EC 2.5.1.16, 2.5.1.22), encoded by Thimo_0096.
- H(+) + spermidine(3+) + 5'-S-methyl-5'-thioadenosine <-> putrescine + S-adenosylmethioninaminium in the intracellular. S-adenosylmethioninamine:putrescine 3-aminopropyltransferase (EC 2.5.1.16), encoded by Thimo_0096.
- H(+) + 5'-S-methyl-5'-thioadenosine + aminopropylcadaverine <-> S-adenosylmethioninaminium + cadaverine in the intracellular. S-adenosylmethioninamine:cadaverine 3-aminopropyltransferase (EC 2.5.1.16), encoded by Thimo_0096.

Subsystem: Glutathione metabolism